1496.32583.PATRIC.KEGGprot.bhi (csbl/cdifficile_diet_interactions): Tyrosine metabolism
Organism: an organism or community that the file does not name
8 reactions and 9 genes.
The model file names no subsystems; reactions are grouped by the subsystem or pathway that their identifiers have in BiGG, VMH, KEGG or MetaCyc, so a group may be only a fragment of its pathway.
The model names genes by KEGG entries, such as acit:HPK19_09170. These are probably homologs, not this organism's own genes.

1. Homogentisate 1,2-dioxygenase (rxn32572_c), EC 1.13.11.5
   Homogentisate + O2 → 4-Maleylacetoacetate + H+  (cytosol)
   Genes: acit:HPK19_09170

2. 4-Maleylacetoacetate cis-trans-isomerase (rxn02276_c), EC 5.2.1.2
   4-Maleylacetoacetate ⇌ Fumarylacetoacetate  (cytosol)

3. 4-Fumarylacetoacetate Fumarylhydrolase (rxn00993_c), EC 3.7.1.2
   Fumarylacetoacetate + H2O → H+ + Fumarate + Acetoacetate  (cytosol)

4. 3,4-Dihydroxyphenylglycolaldehyde Reductase (rxn38318_c), EC 1.1.1.1
   3,4-Dihydroxymandelaldehyde + NADH + H+ ⇌ 3,4-Dihydroxyphenylethyleneglycol + NAD  (cytosol)
   Genes: toc:Toce_0214 or pdc:CDIF630_03291 or pdc:CDIF630_03250 or ttm:Tthe_0864 or cdc:CD196_0353

5. 3-Fumarylpyruvate Fumarylhydrolase (rxn00801_c), EC 3.7.1.-, 3.7.1.20, 3.7.1.5
   3-Fumarylpyruvate + H2O → Pyruvate + H+ + Fumarate  (cytosol)
   Genes: aqt:FN924_17550 or gej:A0V43_04730

6. 5,6-Dihydroxyindole:oxygen oxidoreductase (rxn03337_c), EC 1.14.18.1
   2 DHI + O2 → 2 Indole-5,6-quinone + 2 H2O  (cytosol)
   Genes: nue:C5F50_10960

7. L-Tyrosine:oxygen oxidoreductase (rxn00524_c), EC 1.14.18.1
   O2 + 2 H+ + L-Tyrosine → L-Dopa + H2O  (cytosol)
   Genes: nue:C5F50_10960

8. L-Tyrosine,L-dopa:oxygen oxidoreductase (rxn01497_c), EC 1.10.3.1, 1.14.18.1
   O2 + L-Tyrosine → Dopaquinone + H2O  (cytosol)
   Genes: nue:C5F50_10960

Genes: acit:HPK19_09170, toc:Toce_0214, pdc:CDIF630_03291, pdc:CDIF630_03250, ttm:Tthe_0864, cdc:CD196_0353, aqt:FN924_17550, gej:A0V43_04730, nue:C5F50_10960